Nicotinate and nicotinamide metabolism in Hyphomonas neptunium ATCC 15444
Subsystem of KBase model GCF_000013025.1, a genome-scale metabolic model of Hyphomonas neptunium ATCC 15444. It holds 10 reactions and 10 genes.
The model file names no subsystems; reactions are grouped by the subsystem or pathway that their identifiers have in BiGG, VMH, KEGG or MetaCyc, so a group may be only a fragment of its pathway.

1. NADPH:NAD+ oxidoreductase (B-specific) (rxn00083_c0), EC 1.6.1.1, 1.6.1.2, 1.6.1.3
   NAD + NADPH <-> NADH + NADP  (cytosol)
   Genes: (HNE_RS05655 and HNE_RS05660) or HNE_RS05650
   KEGG R00112

2. ATP:N-ribosylnicotinamide 5'-phosphotransferase (rxn01671_c0), EC 2.7.1.22
   ATP + N-Ribosylnicotinamide <-> ADP + H+ + Nicotinamide ribonucleotide  (cytosol)
   Genes: HNE_RS05830
   KEGG R02324

3. ATP:NAD+ 2'-phosphotransferase (rxn00077_c0), EC 2.7.1.23
   ATP + NAD <-> NADP + ADP + H+  (cytosol)
   Genes: HNE_RS10215
   KEGG R00104

4. L-aspartate:oxygen oxidoreductase (rxn00338_c0), EC 1.4.3.16
   O2 + L-Aspartate -> H2O2 + H+ + Iminoaspartate  (cytosol)
   Genes: HNE_RS03440
   KEGG R00481

5. glycerone phosphate:iminosuccinate alkyltransferase (cyclizing) (rxn02988_c0), EC 2.5.1.72
   Glycerone-phosphate + Iminoaspartate -> 2 H2O + Phosphate + Quinolinate  (cytosol)
   Genes: HNE_RS03450
   KEGG R04292

6. Nicotinate-nucleotide:pyrophosphate phosphoribosyltransferase (carboxylating) (rxn02402_c0), EC 2.4.2.19
   H+ + PRPP + Quinolinate -> CO2 + PPi + Nicotinate ribonucleotide  (cytosol)
   Genes: HNE_RS03435
   KEGG R03348

7. ATP:nicotinamide-nucleotide adenylyltransferase (rxn02155_c0), EC 2.7.7.1, 2.7.7.18
   ATP + Nicotinate ribonucleotide <-> PPi + Deamido-NAD  (cytosol)
   Genes: HNE_RS16960
   KEGG R03005

8. Deamido-NAD+:L-glutamine amido-ligase (AMP-forming) (rxn00190_c0), EC 6.3.5.1
   H2O + ATP + L-Glutamine + Deamido-NAD -> NAD + PPi + AMP + L-Glutamate + 2 H+  (cytosol)
   Genes: HNE_RS12740
   KEGG R00257

9. deamido-NAD+:ammonia ligase (AMP-forming) (rxn00138_c0), EC 6.3.1.5, 6.3.5.1
   ATP + NH3 + Deamido-NAD -> NAD + PPi + AMP + 2 H+  (cytosol)
   Genes: HNE_RS12740
   KEGG R00189

10. Nicotinate D-ribonucleotide:diphosphate phosphoribosyltransferase (rxn01265_c0), EC 2.4.2.11
   PRPP + Niacin -> PPi + Nicotinate ribonucleotide  (cytosol)
   KEGG R01724